YH_bin_16_pep (JianfengLiu1/Biohydrogen_GEMs_iMeta): Inorganic Ion Transport and Metabolism
Organism: an organism or community that the file does not name
10 reactions and 4 genes.
The model file names no subsystems; reactions are grouped by the subsystem or pathway that their identifiers have in BiGG, VMH, KEGG or MetaCyc, so a group may be only a fragment of its pathway.

reaction | equation | compartment | EC | gene rule | PMID
Calcium (Ca+2) transport out via proton antiport (periplasm) | Calcium [cytosol] + H+ [periplasm] => Calcium [periplasm] + H+ [cytosol] | several | - | - | -
Cadmium (+2) transport in via permease (no H+) | Cadmium [periplasm] => Cadmium [cytosol] | several | - | - | -
Hydrogen sulfide oxidation | Hydrogen sulfide + 2 O2 => 2 H+ + Sulfate | cytosol | - | none (spontaneous) | -
Potassium transport in via proton symport (periplasm) | H+ [periplasm] + Potassium [periplasm] => H+ [cytosol] + Potassium [cytosol] | several | - | YH_bin_16_GM001124 or (YH_bin_16_GM001124 and YH_bin_16_GM001125) | -
Magnesium (Mg+2) ABC transporter (ubtake, periplasm) | ATP [cytosol] + H2O [cytosol] + Magnesium [periplasm] => ADP [cytosol] + H+ [cytosol] + Magnesium [cytosol] + Phosphate [cytosol] | several | 3.6.3.2 | YH_bin_16_GM001546 | -
Ammonia reversible transport (periplasm) | Ammonium [periplasm] <=> Ammonium [cytosol] | several | - | none (spontaneous) | -
O2 transport via diffusion (periplasm) | O2 [periplasm] <=> O2 [cytosol] | several | - | none (spontaneous) | -
Zinc (Zn+2) ABC transporter, efflux (periplasm) | ATP [cytosol] + H2O [cytosol] + Zinc [cytosol] => ADP [cytosol] + H+ [cytosol] + Phosphate [cytosol] + Zinc [periplasm] | several | 3.6.3.5 | YH_bin_16_GM001637 | -
Ferroxidase | 4 Fe2+ + 4 H+ + O2 => 4 Iron (Fe3+) + 2 H2O | cytosol | 1.16.3.1 | - | -
Ferroxidase | 4 Fe2+ + 4 H+ + O2 => 4 Iron (Fe3+) + 2 H2O | periplasm | 1.16.3.1 | - | -